Fatty Acid  Biosynthesis in Klebsiella pneumoniae strain KP7362
Subsystem of iYL1228 strain model KP7362, a genome-scale metabolic model of Klebsiella pneumoniae strain KP7362. It holds 15 reactions and 2 genes.

- 1,2-Diacyl-sn-glycerol (didodecanoyl, n-C12:0) [periplasm] => 1,2-Diacyl-sn-glycerol (didodecanoyl, n-C12:0) [cytosol]. 1,2 diacylglycerol transport via flipping (periplasm to cytoplasm, n-C12:0), no gene assigned.
- 1,2-Diacyl-sn-glycerol (ditetradecanoyl, n-C14:0) [periplasm] => 1,2-Diacyl-sn-glycerol (ditetradecanoyl, n-C14:0) [cytosol]. 1,2 diacylglycerol transport via flipping (periplasm to cytoplasm, n-C14:0), no gene assigned.
- 1,2-Diacyl-sn-glycerol (ditetradec-7-enoyl, n-C14:1) [periplasm] => 1,2-Diacyl-sn-glycerol (ditetradec-7-enoyl, n-C14:1) [cytosol]. 1,2 diacylglycerol transport via flipping (periplasm to cytoplasm, n-C14:1), no gene assigned.
- 1,2-Diacyl-sn-glycerol (dihexadecanoyl, n-C16:0) [periplasm] => 1,2-Diacyl-sn-glycerol (dihexadecanoyl, n-C16:0) [cytosol]. 1,2 diacylglycerol transport via flipping (periplasm to cytoplasm, n-C16:0), no gene assigned.
- 1,2-Diacyl-sn-glycerol (dihexadec-9-enoyl, n-C16:1) [periplasm] => 1,2-Diacyl-sn-glycerol (dihexadec-9-enoyl, n-C16:1) [cytosol]. 1,2 diacylglycerol transport via flipping (periplasm to cytoplasm, n-C16:1), no gene assigned.
- 1,2-Diacyl-sn-glycerol (dioctadecanoyl, n-C18:0) [periplasm] => 1,2-Diacyl-sn-glycerol (dioctadecanoyl, n-C18:0) [cytosol]. 1,2 diacylglycerol transport via flipping (periplasm to cytoplasm, n-C18:0), no gene assigned.
- 1,2-Diacyl-sn-glycerol (dioctadec-11-enoyl, n-C18:1) [periplasm] => 1,2-Diacyl-sn-glycerol (dioctadec-11-enoyl, n-C18:1) [cytosol]. 1,2 diacylglycerol transport via flipping (periplasm to cytoplasm, n-C18:1), no gene assigned.
- 2 Acetyl-CoA <=> Acetoacetyl-CoA + CoA in the cytosol. Acetyl-CoA C-acetyltransferase (EC 2.3.1.9), encoded by yqeF [KPN_03268] or KPN_01540.
- Cardiolipin (tetradodecanoyl, n-C12:0) + H2O => H+ + 1,2-didodecanoyl-sn-glycerol 3-phosphate + Phosphatidylglycerol (didodecanoyl, n-C12:0) in the periplasm. Cardiolipin hydrolase (periplasm, n-C12:0), no gene assigned.
- Cardiolipin (tetratetradecanoyl, n-C14:0) + H2O => H+ + 1,2-ditetradecanoyl-sn-glycerol 3-phosphate + Phosphatidylglycerol (ditetradecanoyl, n-C14:0) in the periplasm. Cardiolipin hydrolase (periplasm, n-C14:0), no gene assigned.
- Cardiolipin (tetratetradec-7-enoyl, n-C14:1) + H2O => H+ + 1,2-ditetradec-7-enoyl-sn-glycerol 3-phosphate + Phosphatidylglycerol (ditetradec-7-enoyl, n-C14:1) in the periplasm. Cardiolipin hydrolase (periplasm, n-C14:1), no gene assigned.
- Cardiolipin (tetrahexadecanoyl, n-C16:0) + H2O => H+ + 1,2-dihexadecanoyl-sn-glycerol 3-phosphate + Phosphatidylglycerol (dihexadecanoyl, n-C16:0) in the periplasm. Cardiolipin hydrolase (periplasm, n-C16:0), no gene assigned.
- Cardiolipin (tetrahexadec-9-enoyl, n-C16:1) + H2O => H+ + 1,2-dihexadec-9-enoyl-sn-glycerol 3-phosphate + Phosphatidylglycerol (dihexadec-9-enoyl, n-C16:1) in the periplasm. Cardiolipin hydrolase (periplasm, n-C16:1), no gene assigned.
- Cardiolipin (tetraoctadecanoyl, n-C18:0) + H2O => H+ + 1,2-dioctadecanoyl-sn-glycerol 3-phosphate + Phosphatidylglycerol (dioctadecanoyl, n-C18:0) in the periplasm. Cardiolipin hydrolase (periplasm, n-C18:0), no gene assigned.
- Cardiolipin (tetraoctadec-11-enoyl, n-C18:1) + H2O => H+ + 1,2-dioctadec-11-enoyl-sn-glycerol 3-phosphate + Phosphatidylglycerol (dioctadec-11-enoyl, n-C18:1) in the periplasm. Cardiolipin hydrolase (periplasm, n-C18:1), no gene assigned.

Genes: yqeF, KPN_01540